AGORA2 Streptococcus pneumoniae GA41317: Purine catabolism
Organism: Streptococcus pneumoniae GA41317
7 reactions and 6 genes.

reaction | equation | compartment | EC | gene rule | PMID
5aizc decarboxylase | 5-amino-1-(5-phospho-D-ribosyl)imidazole-4-carboxylate + proton -> 5-amino-1-(5-phospho-D-ribosyl)imidazole + Carbon dioxide | cytosol | 4.1.1.21 | (SPAR69_RS03870 and SPAR69_RS03875) or SPAR69_RS03875 or SPAR69_RS03870 | -
Purine-Nucleoside Phosphorylase (Deoxyadenosine) | 2-deoxyadenosine + hydrogenphosphate <-> 2-Deoxy-D-ribose 1-phosphate + Adenine | cytosol | 2.4.2.1 | SPAR69_RS07235 or SPAR69_RS07250 | -
Purine-Nucleoside Phosphorylase (Deoxyguanosine) | Deoxyguanosine + hydrogenphosphate <-> 2-Deoxy-D-ribose 1-phosphate + Guanine | cytosol | 2.4.2.1, 2.4.2.4 | SPAR69_RS07250 or SPAR69_RS07235 | -
Purine-Nucleoside Phosphorylase (Deoxyinosine) | Deoxyinosine + hydrogenphosphate <-> 2-Deoxy-D-ribose 1-phosphate + Hypoxanthine | cytosol | 2.4.2.1, 2.4.2.4 | SPAR69_RS07250 or SPAR69_RS07235 | -
Purine-Nucleoside Phosphorylase (Inosine) | Inosine + hydrogenphosphate <-> Hypoxanthine + alpha-D-Ribose 1-phosphate | cytosol | 2.4.2.1, 2.4.2.15 | SPAR69_RS07250 or SPAR69_RS07235 | -
Purine-Nucleoside Phosphorylase (Guanosine) | Guanosine + hydrogenphosphate <-> Guanine + alpha-D-Ribose 1-phosphate | cytosol | 2.4.2.1, 2.4.2.15 | SPAR69_RS07235 or SPAR69_RS07250 | -
xanthine phosphoribosyltransferase | 5-Phospho-alpha-D-ribose 1-diphosphate + Xanthine -> Diphosphate + Xanthosine 5-phosphate | cytosol | 2.4.2.22, 2.4.2.8 | SPAR69_RS14110 or SPAR69_RS11905 | -

Genes: SPAR69_RS03870, SPAR69_RS03875, SPAR69_RS07235, SPAR69_RS07250, SPAR69_RS14110, SPAR69_RS11905